Path2Models BMID000000140262: Pentose phosphate pathway
Organism: Corynebacterium pseudotuberculosis 3/99-5
24 reactions and 36 genes.
The model assigns no subsystems; reactions are grouped by the KEGG pathway of their KEGG reaction, so a group may be only a fragment of its pathway. Arrows are two-way because the pipeline did not curate directions.

1. D-fructose-1,6-bisphosphate D-glyceraldehyde-3-phosphate-lyase (glycerone-phosphate-forming) (MNXR2184_i), EC 4.1.2.13
   D-fructofuranose 1,6-bisphosphate(4-) <-> D-glyceraldehyde 3-phosphate + glycerone phosphate  (intracellular)
   Genes: Cp3995_1911 or MetaCyc_GJTM_1968_MONOMER

2. 2-deoxy-D-ribose-5-phosphate acetaldehyde-lyase (D-glyceraldehyde-3-phosphate-forming) (MNXR1794_i), EC 4.1.2.4
   D-glyceraldehyde 3-phosphate + acetaldehyde <-> 2-deoxy-D-ribofuranose 5-phosphate(2-)  (intracellular)
   Genes: Cp3995_0164 or MetaCyc_GJTM_174_MONOMER or MetaCyc_GJTM_262_MONOMER

3. R02750 (MNXR34453_i), EC 2.7.1.15
   H(+) + 2-deoxy-D-ribofuranose 5-phosphate(2-) + ADP <-> ATP + Deoxyribose  (intracellular)
   Genes: Cp3995_0491

4. 2-deoxy-D-ribose 1-phosphate 1,5-phosphomutase (MNXR4396_i), EC 5.4.2.7
   2-deoxy-alpha-D-ribose 1-phosphate(2-) <-> 2-deoxy-D-ribofuranose 5-phosphate(2-)  (intracellular)
   Genes: MetaCyc_GJTM_175_MONOMER

5. Sedoheptulose-7-phosphate:D-glyceraldehyde-3-phosphate glycolaldehyde transferase (MNXR56324_i), EC 2.2.1.1
   sedoheptulose 7-phosphate(2-) + D-glyceraldehyde 3-phosphate <-> D-xylulose 5-phosphate(2-) + D-ribose 5-phosphate  (intracellular)
   Genes: Cp3995_1122 or MetaCyc_GJTM_1155_MONOMER

6. ATP:D-ribose-5-phosphate diphosphotransferase (MNXR55861_i), EC 2.7.6.1
   H(+) + AMP + 5-phosphoribosyl diphosphate <-> ATP + D-ribose 5-phosphate  (intracellular)
   Genes: Cp3995_0716 or MetaCyc_GJTM_737_MONOMER

7. ATP:D-ribose 5-phosphotransferase (MNXR57089_i), EC 2.7.1.15
   H(+) + ADP + D-ribose 5-phosphate <-> ATP + beta-D-ribose  (intracellular)
   Genes: Cp3995_0491

8. D-ribose-5-phosphate aldose-ketose-isomerase (MNXR55894_i), EC 5.3.1.20, 5.3.1.6
   D-ribulose 5-phosphate(2-) <-> D-ribose 5-phosphate  (intracellular)
   Genes: Cp3995_1646 or MetaCyc_GJTM_1689_MONOMER

9. D-Ribose 1,5-phosphomutase (MNXR55844_i), EC 5.4.2.2, 5.4.2.7
   alpha-D-ribose 1-phosphate(2-) <-> D-ribose 5-phosphate  (intracellular)
   Genes: Cp3995_1736

10. D-Ribulose-5-phosphate 3-epimerase (MNXR4653_i), EC 5.1.3.1
   D-xylulose 5-phosphate(2-) <-> D-ribulose 5-phosphate(2-)  (intracellular)
   Genes: Cp3995_1141 or MetaCyc_GJTM_1174_MONOMER

11. 6-phospho-D-gluconate:NADP+ 2-oxidoreductase (decarboxylating) (MNXR2793_i), EC 1.1.1.-, 1.1.1.44
   CO(2) + D-ribulose 5-phosphate(2-) + NADPH <-> 6-phosphonatooxy-D-gluconate + NADP(+)  (intracellular)
   Genes: Cp3995_1028 or MetaCyc_GJTM_1060_MONOMER

12. 6-Phospho-D-glucono-1,5-lactone lactonohydrolase (MNXR4190_i), EC 3.1.1.31
   H2O + 6-O-phosphono-D-glucono-1,5-lactone <-> H(+) + 6-phosphonatooxy-D-gluconate  (intracellular)
   Genes: Cp3995_1126 or MetaCyc_GJTM_1159_MONOMER

13. ATP:D-Gluconate 6-phosphotransferase (MNXR2794_i), EC 2.7.1.12
   H(+) + 6-phosphonatooxy-D-gluconate + ADP <-> ATP + D-gluconate  (intracellular)
   Genes: Cp3995_0140 or MetaCyc_GJTM_149_MONOMER

14. D-gluconate:NADP+ 2-oxidoreductase (MNXR6884_i), EC 1.1.1.215
   H(+) + 2-dehydro-D-gluconate + NADPH <-> D-gluconate + NADP(+)  (intracellular)
   Genes: MetaCyc_GJTM_934_MONOMER

15. D-glucose-6-phosphate:NADP+ 1-oxidoreductase (MNXR2456_i), EC 1.1.1.49
   H(+) + 6-O-phosphono-D-glucono-1,5-lactone + NADPH <-> NADP(+) + beta-D-glucose 6-phosphate(2-)  (intracellular)
   Genes: Cp3995_1124 or MetaCyc_GJTM_1157_MONOMER

16. alpha-D-Glucose 6-phosphate ketol-isomerase (MNXR6501_i), EC 5.1.3.15, 5.3.1.9
   alpha-D-glucose 6-phosphate(2-) <-> beta-D-glucose 6-phosphate(2-)  (intracellular)
   Genes: Cp3995_0649 or Cp3995_2138

17. D-glyceraldehyde 3-phosphate:NADP+ oxidoreductase (MNXR6972_i), EC 1.2.1.9
   H2O + NADP(+) + D-glyceraldehyde 3-phosphate <-> 2 H(+) + 3-phospho-D-glycerate + NADPH  (intracellular)
   Genes: MetaCyc_GJTM_1164_MONOMER

18. D-Fructose 6-phosphate:D-glyceraldehyde-3-phosphate glycolaldehyde transferase (MNXR35646_i), EC 2.2.1.1
   D-xylulose 5-phosphate(2-) + D-erythrose 4-phosphate(2-) <-> D-glyceraldehyde 3-phosphate + beta-D-fructofuranose 6-phosphate(2-)  (intracellular)
   Genes: Cp3995_1122 or MetaCyc_GJTM_1155_MONOMER

19. sedoheptulose-7-phosphate:D-glyceraldehyde-3-phosphate glyceronetransferase (MNXR35645_i), EC 2.2.1.2
   D-erythrose 4-phosphate(2-) + beta-D-fructofuranose 6-phosphate(2-) <-> sedoheptulose 7-phosphate(2-) + D-glyceraldehyde 3-phosphate  (intracellular)
   Genes: Cp3995_1123 or MetaCyc_GJTM_1156_MONOMER

20. ATP:D-fructose-6-phosphate 1-phosphotransferase (MNXR39694_i), EC 2.7.1.11
   H(+) + D-fructofuranose 1,6-bisphosphate(4-) + ADP <-> ATP + beta-D-fructofuranose 6-phosphate(2-)  (intracellular)
   Genes: Cp3995_0893 or Cp3995_0750 or MetaCyc_GJTM_917_MONOMER

21. D-Fructose-1,6-bisphosphate 1-phosphohydrolase (MNXR39683_i), EC 3.1.3.11
   H2O + D-fructofuranose 1,6-bisphosphate(4-) <-> beta-D-fructofuranose 6-phosphate(2-) + phosphate  (intracellular)
   Genes: Cp3995_0750 or Cp3995_0893 or MetaCyc_GJTM_773_MONOMER

22. alpha-D-Glucose 6-phosphate ketol-isomerase (MNXR35757_i), EC 5.3.1.9
   beta-D-fructofuranose 6-phosphate(2-) <-> alpha-D-glucose 6-phosphate(2-)  (intracellular)
   Genes: Cp3995_0649 or MetaCyc_GJTM_670_MONOMER

23. ADP:D-fructose-6-phosphate 1-phosphotransferase (MNXR39702_i), EC 2.7.1.146
   H(+) + AMP + D-fructofuranose 1,6-bisphosphate(4-) <-> ADP + beta-D-fructofuranose 6-phosphate(2-)  (intracellular)
   Genes: Cp3995_0750 or Cp3995_0893

24. ATP:(R)-glycerate 2-phosphotransferase (MNXR2757_i), EC 2.7.1.165, 2.7.1.31
   H(+) + 2-phospho-D-glycerate + ADP <-> D-glycerate + ATP  (intracellular)
   Genes: MetaCyc_GJTM_1416_MONOMER